One subsystem of Path2Models BMID000000142640, a genome-scale metabolic model of Helicobacter pylori (strain 908): 1 reaction and 1 gene.
The model assigns no subsystems; reactions are grouped by the KEGG pathway of their KEGG reaction, so a group may be only a fragment of its pathway. Arrows are two-way because the pipeline did not curate directions.

- glycerone phosphate ⇌ D-glyceraldehyde 3-phosphate in the intracellular. D-glyceraldehyde-3-phosphate aldose-ketose-isomerase (EC 5.3.1.1), encoded by hp908_0203.

Subsystem: Inositol phosphate metabolism